Novobiocin biosynthesis in Coraliomargarita akajimensis (strain DSM 45221 / IAM 15411 / JCM 23193 / KCTC 12865)
Subsystem of Path2Models BMID000000141557, a genome-scale metabolic model of Coraliomargarita akajimensis (strain DSM 45221 / IAM 15411 / JCM 23193 / KCTC 12865). It holds 2 reactions and 4 genes.
The model assigns no subsystems; reactions are grouped by the KEGG pathway of their KEGG reaction, so a group may be only a fragment of its pathway. Arrows are two-way because the pipeline did not curate directions.

1. L-tyrosine:2-oxoglutarate aminotransferase, EC 2.6.1.1, 2.6.1.5, 2.6.1.57, 2.6.1.9
   2-oxoglutarate + L-tyrosine zwitterion <-> 3-(4-hydroxyphenyl)pyruvate + L-glutamate  (intracellular)
   Genes: Caka_2525 or Caka_2359 or Caka_2432

2. Prephenate:NAD+ oxidoreductase(decarboxylating), EC 1.3.1.12, 1.3.1.43, 1.3.1.52
   prephenate + NAD(+) <-> NADH(2-) + CO(2) + 3-(4-hydroxyphenyl)pyruvate  (intracellular)
   Genes: MetaCyc_GI4D_2329_MONOMER